Fatty acid biosynthesis in Bacillus cereus F65185
Subsystem of AGORA2 Bacillus cereus F65185, a genome-scale metabolic model of Bacillus cereus F65185, version 2.01. It holds 3 reactions and 2 genes.

reaction | equation | compartment | EC | gene rule | PMID
HOPC4OR: 3-Hydroxy-OPC4-CoA :NAD+ Oxidoreductase | 3-Hydroxy-OPC4-CoA + Nicotinamide adenine dinucleotide <=> 3-Oxo-OPC4-CoA + proton + Nicotinamide adenine dinucleotide - reduced | cytosol | - | WP_000486378.1 or BCERE0025_RS24615 | -
HOPC6OR: 3-Hydroxy-OPC6-CoA:NAD+ Oxidoreductase | 3-Hydroxy-OPC6-CoA + Nicotinamide adenine dinucleotide <=> 3-Oxo-OPC6-CoA + proton + Nicotinamide adenine dinucleotide - reduced | cytosol | - | WP_000486378.1 or BCERE0025_RS24615 | -
HOPC8OR: 3-Hydroxy-OPC8-CoA:NAD+ Oxidoreductase | 3-Hydroxy-OPC8-CoA + Nicotinamide adenine dinucleotide <=> 3-Oxo-OPC8-CoA + proton + Nicotinamide adenine dinucleotide - reduced | cytosol | - | BCERE0025_RS24615 or WP_000486378.1 | -